output_orthofinder_from_LF82 (PaulineGHG/aucomana), a genome-scale metabolic model of an organism or community that the file does not name: subsystems with one or two reactions (part 5 of 5)

octanoyl-[acyl-carrier protein] biosynthesis (mitochondria, yeast)
1. 3-oxo-hexanoyl-[acyl-carrier protein] synthase
   a butanoyl-[acp] + a malonyl-[acp] + H+ → a 3-oxohexanoyl-[acp] + CO2 + a soluble [acyl-carrier protein]  (cytosol)
   Genes: ECIAI1_2400
2. 3-oxo-octanoyl-[acyl-carrier protein] synthase
   a hexanoyl-[acp] + a malonyl-[acp] + H+ → a 3-oxooctanoyl-[acp] + CO2 + a soluble [acyl-carrier protein]  (cytosol)
   Genes: ECIAI1_2400

sphingosine and sphingosine-1-phosphate metabolism
1. Long-chain-fatty-acid--CoA ligase
   palmitate + CoA + ATP → palmitoyl-CoA + diphosphate + AMP  (cytosol)
   Genes: ECIAI1_1874

ceramide and sphingolipid recycling and degradation (yeast)
1. Long-chain-fatty-acid--CoA ligase
   palmitate + CoA + ATP → palmitoyl-CoA + diphosphate + AMP  (cytosol)
   Genes: ECIAI1_1874

stearate biosynthesis I (animals and fungi)
1. Long-chain-fatty-acid--CoA ligase
   palmitate + CoA + ATP → palmitoyl-CoA + diphosphate + AMP  (cytosol)
   Genes: ECIAI1_1874

linoleate biosynthesis II (animals)
1. Long-chain-fatty-acid--CoA ligase
   oleate + CoA + ATP → oleoyl-CoA + AMP + diphosphate  (cytosol)
   Genes: ECIAI1_1874

oleate biosynthesis I (plants)
1. Long-chain-fatty-acid--CoA ligase
   oleate + CoA + ATP → oleoyl-CoA + AMP + diphosphate  (cytosol)
   Genes: ECIAI1_1874

arsenate detoxification I
1. Arsenate reductase
   arsenate + glutathione + a glutaredoxin dithiol + 2 H+ → arsenous acid + a [glutaredoxin]-glutathione disulfide + H2O  (cytosol)
   Genes: ECIAI1_3650

arsenate detoxification III
1. Arsenate reductase
   arsenate + glutathione + a glutaredoxin dithiol + 2 H+ → arsenous acid + a [glutaredoxin]-glutathione disulfide + H2O  (cytosol)
   Genes: ECIAI1_3650

arsenic detoxification (yeast)
1. Arsenate reductase
   arsenate + glutathione + a glutaredoxin dithiol + 2 H+ → arsenous acid + a [glutaredoxin]-glutathione disulfide + H2O  (cytosol)
   Genes: ECIAI1_3650

arsenic detoxification (plants)
1. Arsenate reductase
   arsenate + glutathione + a glutaredoxin dithiol + 2 H+ → arsenous acid + a [glutaredoxin]-glutathione disulfide + H2O  (cytosol)
   Genes: ECIAI1_3650

3,5-dichlorocatechol degradation
1. carboxymethylenebutenolidase
   2-chloro-cis-dienelactone + H2O → H+ + 2-chloromaleylacetate  (cytosol)
   Genes: ECIAI1_4025

3-chlorocatechol degradation I (ortho)
1. carboxymethylenebutenolidase
   trans-dienelactone + H2O → H+ + 2-maleylacetate  (cytosol)
   Genes: ECIAI1_4025

4,5-dichlorocatechol degradation
1. carboxymethylenebutenolidase
   5-chloro-trans-dienelactone + H2O → 5-chloromaleylacetate + H+  (cytosol)
   Genes: ECIAI1_4025

3,4,6-trichlorocatechol degradation
1. carboxymethylenebutenolidase
   2,5-dichloro-trans-dienelactone + H2O → 2,5-dichloromaleylacetate + H+  (cytosol)
   Genes: ECIAI1_4025

spermine and spermidine degradation I
1. Spermidine N(1)-acetyltransferase
   acetyl-CoA + spermine → N1-acetylspermine + CoA + H+  (cytosol)
   Genes: ECIAI1_1634
2. Spermidine N(1)-acetyltransferase
   acetyl-CoA + spermidine → N1-acetylspermidine + H+ + CoA  (cytosol)
   Genes: ECIAI1_1634

queuosine biosynthesis III (queuosine salvage)
1. Queuine tRNA-ribosyltransferase
   a guanine34 in tRNA + preQ1 → a 7-aminomethyl-7-deazaguanosine34 in tRNA + guanine  (cytosol)
   Genes: ECIAI1_0406
2. S-adenosylmethionine:tRNA ribosyltransferase-isomerase
   S-adenosyl-L-methionine + a 7-aminomethyl-7-deazaguanosine34 in tRNA → an epoxyqueuosine34 in tRNA + adenine + L-methionine + H+  (cytosol)
   Genes: ECIAI1_0405

DIBOA-glucoside biosynthesis
1. Tryptophan synthase
   (1S,2R)-1-C-(indol-3-yl)glycerol 3-phosphate ⇌ indole + D-glyceraldehyde 3-phosphate  (cytosol)
   Genes: (ECIAI1_1280) or (ECIAI1_1281)

taurine degradation IV
1. alpha-ketoglutarate-dependent taurine dioxygenase
   taurine + 2-oxoglutarate + dioxygen → H+ + sulfite + 2-aminoacetaldehyde + succinate + CO2  (cytosol)
   Genes: ECIAI1_0367

L-alanine biosynthesis III
1. cysteine desulfurase (tRNA sulfurtransferase), PLP-dependent
   L-cysteine + an [L-cysteine desulfurase]-L-cysteine → L-alanine + an [L-cysteine desulfurase]-S-sulfanyl-L-cysteine  (cytosol)
   Genes: ECIAI1_2582

molybdopterin biosynthesis
1. cysteine desulfurase (tRNA sulfurtransferase), PLP-dependent
   L-cysteine + an [L-cysteine desulfurase]-L-cysteine → L-alanine + an [L-cysteine desulfurase]-S-sulfanyl-L-cysteine  (cytosol)
   Genes: ECIAI1_2582

tRNA-uridine 2-thiolation (mammalian mitochondria)
1. cysteine desulfurase (tRNA sulfurtransferase), PLP-dependent
   L-cysteine + an [L-cysteine desulfurase]-L-cysteine → L-alanine + an [L-cysteine desulfurase]-S-sulfanyl-L-cysteine  (cytosol)
   Genes: ECIAI1_2582

tRNA-uridine 2-thiolation (yeast mitochondria)
1. cysteine desulfurase (tRNA sulfurtransferase), PLP-dependent
   L-cysteine + an [L-cysteine desulfurase]-L-cysteine → L-alanine + an [L-cysteine desulfurase]-S-sulfanyl-L-cysteine  (cytosol)
   Genes: ECIAI1_2582

tRNA-uridine 2-thiolation (cytoplasmic)
1. cysteine desulfurase (tRNA sulfurtransferase), PLP-dependent
   L-cysteine + an [L-cysteine desulfurase]-L-cysteine → L-alanine + an [L-cysteine desulfurase]-S-sulfanyl-L-cysteine  (cytosol)
   Genes: ECIAI1_2582

tRNA-uridine 2-thiolation (thermophilic bacteria)
1. cysteine desulfurase (tRNA sulfurtransferase), PLP-dependent
   L-cysteine + an [L-cysteine desulfurase]-L-cysteine → L-alanine + an [L-cysteine desulfurase]-S-sulfanyl-L-cysteine  (cytosol)
   Genes: ECIAI1_2582

methanol oxidation to carbon dioxide
1. Formate hydrogenlyase
   formate + an oxidized hydrogenase 3 → CO2 + a reduced hydrogenase 3  (cytosol)
   Genes: (ECIAI1_2817) or (ECIAI1_2813) or (ECIAI1_2818) or (ECIAI1_2814) or (ECIAI1_2816) or (ECIAI1_2538 and ECIAI1_2815)

nitrate reduction VIII (dissimilatory)
1. Respiratory nitrate reductase 2
   nitrate [cytosol] + 2 H+ [cytosol] + a menaquinol [cytosol] → nitrite [cytosol] + H2O [cytosol] + a menaquinone [cytosol] + 2 H+ [extracellular]
   Genes: (ECIAI1_1470) or (ECIAI1_1471) or (ECIAI1_1468)

GDP-D-glycero-alpha-D-manno-heptose biosynthesis
1. Phosphoheptose isomerase
   D-sedoheptulose 7-phosphate → D-glycero-D-manno-heptose 7-phosphate  (cytosol)
   Genes: ECIAI1_0262

candicidin biosynthesis
1. acetyl-coenzyme A carboxylase carboxyl transferase
   acetyl-CoA + a [carboxyl-carrier protein dimer]-N6-carboxybiotinyl-L-lysine → malonyl-CoA + a [biotin carboxyl-carrier-protein dimer]-N6-biotinyl-L-lysine  (cytosol)
   Genes: (ECIAI1_2393) or (ECIAI1_0185) or (ECIAI1_3399)

lipoate biosynthesis and incorporation II
1. Lipoate-protein ligase A
   a [lipoyl-carrier protein]-L-lysine + octanoate + ATP → a [lipoyl-carrier protein] N6-octanoyl-L-lysine + AMP + diphosphate + H+  (cytosol)
   Genes: ECIAI1_4609
2. Lipoyl synthase
   a [lipoyl-carrier protein] N6-octanoyl-L-lysine + 2 a reduced ferredoxin [iron-sulfur] cluster + 2 S-adenosyl-L-methionine + an [Fe-S] cluster scaffold protein carrying a [4Fe-4S]+2 cluster + 6 H+ → a [lipoyl-carrier protein]-N6-[(R)-dihydrolipoyl]-L-lysine + 2 5'-deoxyadenosine + 2 L-methionine + 2 S2- + an [Fe-S] cluster scaffold protein + 4 Fe2+ + 2 an oxidized ferredoxin [iron-sulfur] cluster  (cytosol)
   Genes: ECIAI1_0611

cyanate degradation
1. Carbonic anhydrase 2
   hydrogencarbonate + H+ ⇌ CO2 + H2O  (cytosol)
   Genes: ECIAI1_0124

muropeptide degradation
1. Muramoyltetrapeptide carboxypeptidase
   L-alanyl-γ-D-glutamyl-meso-2,6-diaminopimeloyl-D-alanine + H2O → L-alanyl-γ-D-glutamyl-meso-diaminopimelate + D-alanine  (cytosol)
   Genes: ECIAI1_1210

hydrogen to trimethylamine N-oxide electron transfer
1. hydrogen:menaquinone oxidoreductase
   a menaquinone [cytosol] + 2 H+ [cytosol] + H2 [extracellular] ⇌ a menaquinol [cytosol] + 2 H+ [extracellular]
   Genes: (ECIAI1_3146) or (ECIAI1_3145) or (ECIAI1_3144) or (ECIAI1_3143) or (ECIAI1_1015)

glycerol-3-phosphate to cytochrome bo oxidase electron transfer
1. sn-glycerol 3-phosphate:ubiquinone oxidoreductase
   a ubiquinone + sn-glycerol 3-phosphate → an ubiquinol + glycerone phosphate  (cytosol)
   Genes: ECIAI1_3569
2. Cytochrome o ubiquinol oxidase protein cyoD
   dioxygen [cytosol] + 5 H+ [cytosol] + 2 an ubiquinol [cytosol] → 2 H2O [cytosol] + 2 a ubiquinone [cytosol] + 5 H+ [extracellular]
   Genes: (ECIAI1_0433) or (ECIAI1_0432)

NADH to cytochrome bd oxidase electron transfer II
1. Cytochrome bd-II oxidase
   2 an ubiquinol [cytosol] + dioxygen [cytosol] + 4 H+ [cytosol] → 2 a ubiquinone [cytosol] + 4 H+ [extracellular] + 2 H2O [cytosol]
   Genes: (ECIAI1_1019) or (ECIAI1_0709) or (ECIAI1_1020) or (ECIAI1_0708) or (ECIAI1_3375)

succinate to cytochrome bd oxidase electron transfer
1. Cytochrome bd-II oxidase
   2 an ubiquinol [cytosol] + dioxygen [cytosol] + 4 H+ [cytosol] → 2 a ubiquinone [cytosol] + 4 H+ [extracellular] + 2 H2O [cytosol]
   Genes: (ECIAI1_1019) or (ECIAI1_0709) or (ECIAI1_1020) or (ECIAI1_0708) or (ECIAI1_3375)
2. Succinate dehydrogenase cytochrome b556 subunit
   a ubiquinone + succinate → an ubiquinol + fumarate  (cytosol)
   Genes: (ECIAI1_0696) or (ECIAI1_0697) or (ECIAI1_0695) or (ECIAI1_0698)

proline to cytochrome bo oxidase electron transfer
1. Cytochrome o ubiquinol oxidase protein cyoD
   dioxygen [cytosol] + 5 H+ [cytosol] + 2 an ubiquinol [cytosol] → 2 H2O [cytosol] + 2 a ubiquinone [cytosol] + 5 H+ [extracellular]
   Genes: (ECIAI1_0433) or (ECIAI1_0432)

succinate to cytochrome bo oxidase electron transfer
1. Cytochrome o ubiquinol oxidase protein cyoD
   dioxygen [cytosol] + 5 H+ [cytosol] + 2 an ubiquinol [cytosol] → 2 H2O [cytosol] + 2 a ubiquinone [cytosol] + 5 H+ [extracellular]
   Genes: (ECIAI1_0433) or (ECIAI1_0432)
2. Succinate dehydrogenase cytochrome b556 subunit
   a ubiquinone + succinate → an ubiquinol + fumarate  (cytosol)
   Genes: (ECIAI1_0696) or (ECIAI1_0697) or (ECIAI1_0695) or (ECIAI1_0698)

D-lactate to cytochrome bo oxidase electron transfer
1. Cytochrome o ubiquinol oxidase protein cyoD
   dioxygen [cytosol] + 5 H+ [cytosol] + 2 an ubiquinol [cytosol] → 2 H2O [cytosol] + 2 a ubiquinone [cytosol] + 5 H+ [extracellular]
   Genes: (ECIAI1_0433) or (ECIAI1_0432)

NADH to cytochrome bo oxidase electron transfer II
1. Cytochrome o ubiquinol oxidase protein cyoD
   dioxygen [cytosol] + 5 H+ [cytosol] + 2 an ubiquinol [cytosol] → 2 H2O [cytosol] + 2 a ubiquinone [cytosol] + 5 H+ [extracellular]
   Genes: (ECIAI1_0433) or (ECIAI1_0432)

oleate beta-oxidation (thioesterase-dependent, yeast)
1. acyl-CoA thioesterase 2
   (3E,5Z)-tetradeca-3,5-dienoyl-CoA + H2O → H+ + (3E,5Z)-tetradecadienoate + CoA  (cytosol)
   Genes: ECIAI1_0456

cis-zeatin biosynthesis
1. tRNA delta(2)-isopentenylpyrophosphate transferase
   an adenosine37 in tRNA + prenyl diphosphate → N6-(3-methylbut-2-en-1-yl)-adenosine37 in tRNA + diphosphate  (cytosol)
   Genes: ECIAI1_4404

glucose degradation (oxidative)
1. Quinoprotein glucose dehydrogenase
   a ubiquinone [cytosol] + D-glucopyranose [extracellular] → an ubiquinol [cytosol] + D-glucono-1,5-lactone [extracellular]
   Genes: ECIAI1_0122

nitrate reduction V (assimilatory)
1. Nitrite reductase [Nad(P)H]
   nitrite + 3 NAD(P)H + 5 H+ → ammonium + 3 NAD(P)+ + 2 H2O  (cytosol)
   Genes: (ECIAI1_3505) or (ECIAI1_3504)

alkylnitronates degradation
1. Nitrite reductase [Nad(P)H]
   nitrite + 3 NAD(P)H + 5 H+ → ammonium + 3 NAD(P)+ + 2 H2O  (cytosol)
   Genes: (ECIAI1_3505) or (ECIAI1_3504)

chitobiose degradation
1. 6-phospho-beta-glucosidase ascB
   N-monoacetylchitobiose 6'-phosphate + H2O → N-acetyl-D-glucosamine 6-phosphate + D-glucosamine  (cytosol)
   Genes: (ECIAI1_2808) or (ECIAI1_3020) or (ECIAI1_1794) or (ECIAI1_3901)

glutathione-glutaredoxin redox reactions
1. glutaredoxin-2
   a protein with a disulfide bond + a glutaredoxin dithiol → a protein with reduced L-cysteine residues + an oxidized glutaredoxin  (cytosol)
   Genes: (ECIAI1_1099) or (ECIAI1_3783)

prenylated FMNH2 biosynthesis
1. Uncharacterized Nudix hydrolase ymfB
   prenyl diphosphate + H2O → prenyl phosphate + phosphate + H+  (cytosol)
   Genes: ECIAI1_1172

theophylline degradation
1. Xanthine dehydrogenase
   xanthine + H2O + NAD+ ⇌ urate + NADH + H+  (cytosol)
   Genes: (ECIAI1_2986) or (ECIAI1_2988) or (ECIAI1_2987)
2. hypoxanthine oxidase xdhD
   xanthine + H2O + dioxygen → urate + hydrogen peroxide  (cytosol)
   Genes: ECIAI1_3001

caffeine degradation III (bacteria, via demethylation)
1. Xanthine dehydrogenase
   xanthine + H2O + NAD+ ⇌ urate + NADH + H+  (cytosol)
   Genes: (ECIAI1_2986) or (ECIAI1_2988) or (ECIAI1_2987)
2. hypoxanthine oxidase xdhD
   xanthine + H2O + dioxygen → urate + hydrogen peroxide  (cytosol)
   Genes: ECIAI1_3001

lipoate biosynthesis and incorporation I
1. Lipoyltransferase
   an octanoyl-[acp] + a [lipoyl-carrier protein]-L-lysine → a [lipoyl-carrier protein] N6-octanoyl-L-lysine + a soluble [acyl-carrier protein] + H+  (cytosol)
   Genes: ECIAI1_0613
2. Lipoyl synthase
   a [lipoyl-carrier protein] N6-octanoyl-L-lysine + 2 a reduced ferredoxin [iron-sulfur] cluster + 2 S-adenosyl-L-methionine + an [Fe-S] cluster scaffold protein carrying a [4Fe-4S]+2 cluster + 6 H+ → a [lipoyl-carrier protein]-N6-[(R)-dihydrolipoyl]-L-lysine + 2 5'-deoxyadenosine + 2 L-methionine + 2 S2- + an [Fe-S] cluster scaffold protein + 4 Fe2+ + 2 an oxidized ferredoxin [iron-sulfur] cluster  (cytosol)
   Genes: ECIAI1_0611

succinate to plastoquinol oxidase
1. Succinate dehydrogenase hydrophobic membrane anchor
   succinate [extracellular] + a plastoquinone [cytosol] → fumarate [extracellular] + a plastoquinol [cytosol]
   Genes: (ECIAI1_0696) or (ECIAI1_0697) or (ECIAI1_0698)

succinate to chytochrome c oxidase via cytochrome c6
1. Succinate dehydrogenase hydrophobic membrane anchor
   succinate [extracellular] + a plastoquinone [cytosol] → fumarate [extracellular] + a plastoquinol [cytosol]
   Genes: (ECIAI1_0696) or (ECIAI1_0697) or (ECIAI1_0698)

succinate to cytochrome c oxidase via plastocyanin
1. Succinate dehydrogenase hydrophobic membrane anchor
   succinate [extracellular] + a plastoquinone [cytosol] → fumarate [extracellular] + a plastoquinol [cytosol]
   Genes: (ECIAI1_0696) or (ECIAI1_0697) or (ECIAI1_0698)

ubiquinol-6 biosynthesis from 4-aminobenzoate (yeast)
1. 3-demethylubiquinol-6 3-O-methyltransferase
   S-adenosyl-L-methionine + 3-demethylubiquinol-6 → H+ + ubiquinol-6 + S-adenosyl-L-homocysteine  (cytosol)
   Genes: ECIAI1_2310

ubiquinol-6 biosynthesis from 4-hydroxybenzoate (eukaryotic)
1. 3-demethylubiquinol-6 3-O-methyltransferase
   S-adenosyl-L-methionine + 3-demethylubiquinol-6 → H+ + ubiquinol-6 + S-adenosyl-L-homocysteine  (cytosol)
   Genes: ECIAI1_2310

L-methionine degradation I (to L-homocysteine)
1. S-adenosylmethionine synthetase
   ATP + H2O + L-methionine → S-adenosyl-L-methionine + phosphate + diphosphate  (cytosol)
   Genes: ECIAI1_3075

2'-deoxymugineic acid phytosiderophore biosynthesis
1. S-adenosylmethionine synthetase
   ATP + H2O + L-methionine → S-adenosyl-L-methionine + phosphate + diphosphate  (cytosol)
   Genes: ECIAI1_3075

ethylene biosynthesis I (plants)
1. S-adenosylmethionine synthetase
   ATP + H2O + L-methionine → S-adenosyl-L-methionine + phosphate + diphosphate  (cytosol)
   Genes: ECIAI1_3075

S-adenosyl-L-methionine biosynthesis
1. S-adenosylmethionine synthetase
   ATP + H2O + L-methionine → S-adenosyl-L-methionine + phosphate + diphosphate  (cytosol)
   Genes: ECIAI1_3075

spermidine biosynthesis I
1. S-adenosylmethionine decarboxylase proenzyme
   S-adenosyl-L-methionine + H+ → CO2 + S-adenosyl 3-(methylsulfanyl)propylamine  (cytosol)
   Genes: ECIAI1_0118
2. Spermidine synthase
   putrescine + S-adenosyl 3-(methylsulfanyl)propylamine ⇌ H+ + spermidine + S-methyl-5'-thioadenosine  (cytosol)
   Genes: ECIAI1_0119

spermine biosynthesis
1. S-adenosylmethionine decarboxylase proenzyme
   S-adenosyl-L-methionine + H+ → CO2 + S-adenosyl 3-(methylsulfanyl)propylamine  (cytosol)
   Genes: ECIAI1_0118

sedoheptulose bisphosphate bypass
1. Fructose-bisphosphate aldolase class 2
   D-sedoheptulose 1,7-bisphosphate ⇌ glycerone phosphate + D-erythrose 4-phosphate  (cytosol)
   Genes: ECIAI1_3045

N-3-oxalyl-L-2,3-diaminopropanoate biosynthesis
1. Serine acetyltransferase
   L-serine + acetyl-CoA → O-acetyl-L-serine + CoA  (cytosol)
   Genes: ECIAI1_3780

seleno-amino acid biosynthesis (plants)
1. Serine acetyltransferase
   L-serine + acetyl-CoA → O-acetyl-L-serine + CoA  (cytosol)
   Genes: ECIAI1_3780

D-cycloserine biosynthesis
1. Serine acetyltransferase
   L-serine + acetyl-CoA → O-acetyl-L-serine + CoA  (cytosol)
   Genes: ECIAI1_3780

L-cysteine biosynthesis VII (from S-sulfo-L-cysteine)
1. Serine acetyltransferase
   L-serine + acetyl-CoA → O-acetyl-L-serine + CoA  (cytosol)
   Genes: ECIAI1_3780
2. Cysteine synthase B
   O-acetyl-L-serine + thiosulfate ⇌ H+ + S-sulfo-L-cysteine + acetate  (cytosol)
   Genes: ECIAI1_2478

shikimate degradation I
1. Quinate/shikimate dehydrogenase
   shikimate + a quinone → 3-dehydroshikimate + a quinol  (cytosol)
   Genes: ECIAI1_1745

D-sorbitol degradation II
1. Sorbitol-6-phosphate 2-dehydrogenase
   D-sorbitol 6-phosphate + NAD+ ⇌ keto-D-fructose 6-phosphate + NADH + H+  (cytosol)
   Genes: ECIAI1_2797

L-sorbose degradation
1. Sorbitol-6-phosphate 2-dehydrogenase
   D-sorbitol 6-phosphate + NAD+ ⇌ keto-D-fructose 6-phosphate + NADH + H+  (cytosol)
   Genes: ECIAI1_2797

pyruvate fermentation to acetate V
1. Succinyl-CoA ligase [adP-forming] subunit alpha
   succinate + CoA + ATP ⇌ succinyl-CoA + ADP + phosphate  (cytosol)
   Genes: ECIAI1_0702

pyruvate fermentation to acetate VI
1. Succinyl-CoA ligase [adP-forming] subunit alpha
   succinate + CoA + ATP ⇌ succinyl-CoA + ADP + phosphate  (cytosol)
   Genes: ECIAI1_0702

aerobic respiration II (cytochrome c) (yeast)
1. Succinate dehydrogenase cytochrome b556 subunit
   a ubiquinone + succinate → an ubiquinol + fumarate  (cytosol)
   Genes: (ECIAI1_0696) or (ECIAI1_0697) or (ECIAI1_0695) or (ECIAI1_0698)

nicotine degradation I (pyridine pathway)
1. Succinate-semialdehyde dehydrogenase [NadP+]
   succinate semialdehyde + H2O + NADP+ → succinate + NADPH + 2 H+  (cytosol)
   Genes: ECIAI1_2757

nicotine degradation II (pyrrolidine pathway)
1. Succinate-semialdehyde dehydrogenase [NadP+]
   succinate semialdehyde + H2O + NADP+ → succinate + NADPH + 2 H+  (cytosol)
   Genes: ECIAI1_2757

4-aminobutanoate degradation II
1. Succinate-semialdehyde dehydrogenase [NadP+]
   succinate semialdehyde + H2O + NADP+ → succinate + NADPH + 2 H+  (cytosol)
   Genes: ECIAI1_2757

4-hydroxyphenylacetate degradation
1. Succinate-semialdehyde dehydrogenase [NadP+]
   succinate semialdehyde + H2O + NADP+ → succinate + NADPH + 2 H+  (cytosol)
   Genes: ECIAI1_2757

dissimilatory sulfate reduction I (to hydrogen sufide))
1. Sulfate adenylyltransferase
   H+ + ATP + sulfate ⇌ adenosine 5'-phosphosulfate + diphosphate  (cytosol)
   Genes: (ECIAI1_2854) or (ECIAI1_2853)

assimilatory sulfate reduction II
1. Sulfate adenylyltransferase
   H+ + ATP + sulfate ⇌ adenosine 5'-phosphosulfate + diphosphate  (cytosol)
   Genes: (ECIAI1_2854) or (ECIAI1_2853)

sulfite oxidation III
1. Sulfate adenylyltransferase
   H+ + ATP + sulfate ⇌ adenosine 5'-phosphosulfate + diphosphate  (cytosol)
   Genes: (ECIAI1_2854) or (ECIAI1_2853)

assimilatory sulfate reduction III
1. Sulfate adenylyltransferase
   H+ + ATP + sulfate ⇌ adenosine 5'-phosphosulfate + diphosphate  (cytosol)
   Genes: (ECIAI1_2854) or (ECIAI1_2853)
2. Sulfite reductase [NadPH]
   sulfite + 3 NADPH + 5 H+ → hydrogen sulfide + 3 H2O + 3 NADP+  (cytosol)
   Genes: (ECIAI1_2867) or (ECIAI1_2868)

ethylene biosynthesis III (microbes)
1. Superoxide dismutase [Cu-Zn]
   2 superoxide + 2 H+ → hydrogen peroxide + dioxygen  (cytosol)
   Genes: (ECIAI1_4114) or (ECIAI1_1708) or (ECIAI1_1698)

lactose and galactose degradation I
1. tagatose 6-phosphate kinase gatZ
   D-tagatofuranose 6-phosphate + ATP → H+ + D-tagatofuranose 1,6-bisphosphate + ADP  (cytosol)
   Genes: (ECIAI1_3280) or (ECIAI1_2169)
2. Tagatose-1,6-bisphosphate aldolase gatY
   D-tagatofuranose 1,6-bisphosphate → glycerone phosphate + D-glyceraldehyde 3-phosphate  (cytosol)
   Genes: (ECIAI1_3287) or (ECIAI1_2170)

thiamine salvage I
1. Thiamine kinase
   thiamine + ATP → H+ + thiamine phosphate + ADP  (cytosol)
   Genes: ECIAI1_1143
2. Thiamine-monophosphate kinase
   thiamine phosphate + ATP → thiamine diphosphate + ADP  (cytosol)
   Genes: ECIAI1_0417

thiamine diphosphate biosynthesis IV (eukaryotes)
1. Thiamine-phosphate pyrophosphorylase
   4-methyl-5-(2-phosphooxyethyl)thiazole + 4-amino-2-methyl-5-(diphosphooxymethyl)pyrimidine + H+ → thiamine phosphate + diphosphate  (cytosol)
   Genes: ECIAI1_4208

acyl-CoA hydrolysis
1. acyl-CoA thioesterase 2
   a 2,3,4-saturated fatty acyl CoA + H2O → a 2,3,4-saturated fatty acid + CoA + H+  (cytosol)
   Genes: (ECIAI1_0456) or (ECIAI1_0497)

thioredoxin pathway
1. Thioredoxin reductase
   an oxidized thioredoxin + NADPH + H+ → a reduced thioredoxin + NADP+  (cytosol)
   Genes: ECIAI1_0928

thiosulfate disproportionation IV (rhodanese)
1. Thiosulfate sulfurtransferase glpE
   thiosulfate + hydrogen cyanide → 2 H+ + sulfite + thiocyanate  (cytosol)
   Genes: (ECIAI1_1818) or (ECIAI1_3568)

L-threonine degradation V
1. L-serine dehydratase 1
   L-threonine → ammonium + 2-oxobutanoate  (cytosol)
   Genes: (ECIAI1_3959) or (ECIAI1_2907) or (ECIAI1_3261) or (ECIAI1_3266) or (ECIAI1_1883)

aminopropanol phosphate biosynthesis II
1. L-threonine 3-dehydrogenase
   L-threonine + NAD+ → L-2-amino-3-oxobutanoate + NADH + H+  (cytosol)
   Genes: ECIAI1_3789

L-threonine degradation III (to methylglyoxal)
1. L-threonine 3-dehydrogenase
   L-threonine + NAD+ → L-2-amino-3-oxobutanoate + NADH + H+  (cytosol)
   Genes: ECIAI1_3789

L-threonine degradation IV
1. Low specificity L-threonine aldolase
   L-threonine ⇌ glycine + acetaldehyde  (cytosol)
   Genes: ECIAI1_0910

glycine biosynthesis IV
1. Low specificity L-threonine aldolase
   L-threonine ⇌ glycine + acetaldehyde  (cytosol)
   Genes: ECIAI1_0910

trehalose biosynthesis I
1. alpha,alpha-trehalose-phosphate synthase [UDP-forming]
   UDP-α-D-glucose + D-glucopyranose 6-phosphate → α,α-trehalose 6-phosphate + UDP + H+  (cytosol)
   Genes: ECIAI1_1981
2. Trehalose-phosphatase
   α,α-trehalose 6-phosphate + H2O → α,α-trehalose + phosphate  (cytosol)
   Genes: ECIAI1_1982

trehalose biosynthesis II
1. Trehalose-phosphatase
   α,α-trehalose 6-phosphate + H2O → α,α-trehalose + phosphate  (cytosol)
   Genes: ECIAI1_1982

trehalose biosynthesis III
1. Trehalose-phosphatase
   α,α-trehalose 6-phosphate + H2O → α,α-trehalose + phosphate  (cytosol)
   Genes: ECIAI1_1982

sucrose degradation V (sucrose alpha-glucosidase)
1. Triosephosphate isomerase
   D-glyceraldehyde 3-phosphate ⇌ glycerone phosphate  (cytosol)
   Genes: ECIAI1_4124

L-tryptophan degradation XIII (Stickland reaction)
1. Aspartate aminotransferase
   L-tryptophan + 2-oxoglutarate ⇌ (indol-3-yl)pyruvate + L-glutamate  (cytosol)
   Genes: (ECIAI1_0969) or (ECIAI1_4285)

indole-3-acetate biosynthesis VI (bacteria)
1. Aspartate aminotransferase
   L-tryptophan + 2-oxoglutarate ⇌ (indol-3-yl)pyruvate + L-glutamate  (cytosol)
   Genes: (ECIAI1_0969) or (ECIAI1_4285)

L-tryptophan degradation IV (via indole-3-lactate)
1. Aspartate aminotransferase
   L-tryptophan + 2-oxoglutarate ⇌ (indol-3-yl)pyruvate + L-glutamate  (cytosol)
   Genes: (ECIAI1_0969) or (ECIAI1_4285)

L-tryptophan degradation VIII (to tryptophol)
1. Aspartate aminotransferase
   L-tryptophan + 2-oxoglutarate ⇌ (indol-3-yl)pyruvate + L-glutamate  (cytosol)
   Genes: (ECIAI1_0969) or (ECIAI1_4285)

indole-3-acetate biosynthesis II
1. Aspartate aminotransferase
   L-tryptophan + 2-oxoglutarate ⇌ (indol-3-yl)pyruvate + L-glutamate  (cytosol)
   Genes: (ECIAI1_0969) or (ECIAI1_4285)

L-tyrosine degradation V (Stickland reaction)
1. Aspartate aminotransferase
   L-tyrosine + 2-oxoglutarate ⇌ 3-(4-hydroxyphenyl)pyruvate + L-glutamate  (cytosol)
   Genes: (ECIAI1_0969) or (ECIAI1_4285)

L-tyrosine degradation III
1. Aspartate aminotransferase
   L-tyrosine + 2-oxoglutarate ⇌ 3-(4-hydroxyphenyl)pyruvate + L-glutamate  (cytosol)
   Genes: (ECIAI1_0969) or (ECIAI1_4285)

rosmarinic acid biosynthesis I
1. Aspartate aminotransferase
   L-tyrosine + 2-oxoglutarate ⇌ 3-(4-hydroxyphenyl)pyruvate + L-glutamate  (cytosol)
   Genes: (ECIAI1_0969) or (ECIAI1_4285)

(S)-reticuline biosynthesis I
1. Aspartate aminotransferase
   L-tyrosine + 2-oxoglutarate ⇌ 3-(4-hydroxyphenyl)pyruvate + L-glutamate  (cytosol)
   Genes: (ECIAI1_0969) or (ECIAI1_4285)

L-tyrosine degradation I
1. Aspartate aminotransferase
   L-tyrosine + 2-oxoglutarate ⇌ 3-(4-hydroxyphenyl)pyruvate + L-glutamate  (cytosol)
   Genes: (ECIAI1_0969) or (ECIAI1_4285)

4-hydroxyphenylpyruvate biosynthesis
1. Aspartate aminotransferase
   L-tyrosine + 2-oxoglutarate ⇌ 3-(4-hydroxyphenyl)pyruvate + L-glutamate  (cytosol)
   Genes: (ECIAI1_0969) or (ECIAI1_4285)

L-tyrosine degradation IV (to 4-methylphenol)
1. Aspartate aminotransferase
   L-tyrosine + 2-oxoglutarate ⇌ 3-(4-hydroxyphenyl)pyruvate + L-glutamate  (cytosol)
   Genes: (ECIAI1_0969) or (ECIAI1_4285)

L-tyrosine degradation II
1. Aspartate aminotransferase
   L-tyrosine + 2-oxoglutarate ⇌ 3-(4-hydroxyphenyl)pyruvate + L-glutamate  (cytosol)
   Genes: (ECIAI1_0969) or (ECIAI1_4285)

atromentin biosynthesis
1. Aspartate aminotransferase
   L-tyrosine + 2-oxoglutarate ⇌ 3-(4-hydroxyphenyl)pyruvate + L-glutamate  (cytosol)
   Genes: (ECIAI1_0969) or (ECIAI1_4285)

4-hydroxybenzoate biosynthesis I (eukaryotes)
1. Aspartate aminotransferase
   L-tyrosine + 2-oxoglutarate ⇌ 3-(4-hydroxyphenyl)pyruvate + L-glutamate  (cytosol)
   Genes: (ECIAI1_0969) or (ECIAI1_4285)

L-tyrosine biosynthesis I
1. Aspartate aminotransferase
   L-tyrosine + 2-oxoglutarate ⇌ 3-(4-hydroxyphenyl)pyruvate + L-glutamate  (cytosol)
   Genes: (ECIAI1_0969) or (ECIAI1_4285)

poly(glycerol phosphate) wall teichoic acid biosynthesis
1. UDP-N-acetylglucosamine 2-epimerase
   UDP-N-acetyl-α-D-glucosamine ⇌ UDP-N-acetyl-α-D-mannosamine  (cytosol)
   Genes: ECIAI1_3973

Escherichia coli serotype O:1B/Salmonella enterica serotype O:42 O antigen biosynthesis
1. UDP-N-acetylglucosamine 2-epimerase
   UDP-N-acetyl-α-D-glucosamine ⇌ UDP-N-acetyl-α-D-mannosamine  (cytosol)
   Genes: ECIAI1_3973

poly(ribitol phosphate) wall teichoic acid biosynthesis I (B. subtilis)
1. UDP-N-acetylglucosamine 2-epimerase
   UDP-N-acetyl-α-D-glucosamine ⇌ UDP-N-acetyl-α-D-mannosamine  (cytosol)
   Genes: ECIAI1_3973

UDP-N-acetyl-alpha-D-mannosaminouronate biosynthesis
1. UDP-N-acetylglucosamine 2-epimerase
   UDP-N-acetyl-α-D-glucosamine ⇌ UDP-N-acetyl-α-D-mannosamine  (cytosol)
   Genes: ECIAI1_3973
2. UDP-N-acetyl-D-mannosamine dehydrogenase
   UDP-N-acetyl-α-D-mannosamine + 2 NAD+ + H2O → UDP-N-acetyl-α-D-mannosaminuronate + 2 NADH + 3 H+  (cytosol)
   Genes: ECIAI1_3974

Salmonella enterica serotype O:54 O antigen biosynthesis
1. UDP-N-acetylglucosamine 2-epimerase
   UDP-N-acetyl-α-D-glucosamine ⇌ UDP-N-acetyl-α-D-mannosamine  (cytosol)
   Genes: ECIAI1_3973

poly(3-O-beta-D-glucopyranosyl-N-acetylgalactosamine 1-phosphate) wall teichoic acid biosynthesis
1. UDP-N-acetylglucosamine 2-epimerase
   UDP-N-acetyl-α-D-glucosamine ⇌ UDP-N-acetyl-α-D-mannosamine  (cytosol)
   Genes: ECIAI1_3973

poly(ribitol phosphate) wall teichoic acid biosynthesis II (S. aureus)
1. UDP-N-acetylglucosamine 2-epimerase
   UDP-N-acetyl-α-D-glucosamine ⇌ UDP-N-acetyl-α-D-mannosamine  (cytosol)
   Genes: ECIAI1_3973

Escherichia coli serotype O:85/Salmonella enterica serotype O:17 O antigen biosynthesis
1. UDP-N-acetylglucosamine 2-epimerase
   UDP-N-acetyl-α-D-glucosamine ⇌ UDP-N-acetyl-α-D-mannosamine  (cytosol)
   Genes: ECIAI1_3973

colanic acid building blocks biosynthesis
1. UDP-glucose 4-epimerase
   UDP-α-D-glucose ⇌ UDP-α-D-galactose  (cytosol)
   Genes: ECIAI1_0727

superpathway of UDP-glucose-derived O-antigen building blocks biosynthesis
1. UDP-glucose 4-epimerase
   UDP-α-D-glucose ⇌ UDP-α-D-galactose  (cytosol)
   Genes: ECIAI1_0727

UDP-alpha-D-galactose biosynthesis
1. UDP-glucose 4-epimerase
   UDP-α-D-glucose ⇌ UDP-α-D-galactose  (cytosol)
   Genes: ECIAI1_0727

mycolyl-arabinogalactan-peptidoglycan complex biosynthesis
1. UDP-glucose 4-epimerase
   UDP-α-D-glucose ⇌ UDP-α-D-galactose  (cytosol)
   Genes: ECIAI1_0727

UDP-alpha-D-glucuronate biosynthesis (from UDP-glucose)
1. UDP-glucose 6-dehydrogenase
   UDP-α-D-glucose + 2 NAD+ + H2O → UDP-α-D-glucuronate + 2 NADH + 3 H+  (cytosol)
   Genes: ECIAI1_2108

teichuronic acid biosynthesis (B. subtilis 168)
1. UDP-glucose 6-dehydrogenase
   UDP-α-D-glucose + 2 NAD+ + H2O → UDP-α-D-glucuronate + 2 NADH + 3 H+  (cytosol)
   Genes: ECIAI1_2108

pyrimidine nucleobases salvage I
1. Uracil phosphoribosyltransferase
   5-phospho-α-D-ribose 1-diphosphate + uracil → diphosphate + UMP  (cytosol)
   Genes: ECIAI1_2550

allantoin degradation to glyoxylate I
1. Ureidoglycolate hydrolase
   (S)-ureidoglycolate → urea + glyoxylate  (cytosol)
   Genes: ECIAI1_0508

allantoin degradation to glyoxylate III
1. Ureidoglycolate hydrolase
   (S)-ureidoglycolate → urea + glyoxylate  (cytosol)
   Genes: ECIAI1_0508

3,8-divinyl-chlorophyllide a biosynthesis I (aerobic, light-dependent)
1. Uroporphyrinogen decarboxylase
   uroporphyrinogen-III + 4 H+ → coproporphyrinogen III + 4 CO2  (cytosol)
   Genes: ECIAI1_4212

3,8-divinyl-chlorophyllide a biosynthesis III (aerobic, light independent)
1. Uroporphyrinogen decarboxylase
   uroporphyrinogen-III + 4 H+ → coproporphyrinogen III + 4 CO2  (cytosol)
   Genes: ECIAI1_4212

heme b biosynthesis IV (Gram-positive bacteria)
1. Uroporphyrinogen decarboxylase
   uroporphyrinogen-III + 4 H+ → coproporphyrinogen III + 4 CO2  (cytosol)
   Genes: ECIAI1_4212

xanthine and xanthosine salvage
1. Xanthosine phosphorylase
   xanthosine + phosphate → xanthine + α-D-ribose-1-phosphate  (cytosol)
   Genes: ECIAI1_4607
2. Xanthine phosphoribosyltransferase
   xanthine + 5-phospho-α-D-ribose 1-diphosphate → XMP + diphosphate  (cytosol)
   Genes: ECIAI1_0277

D-xylose degradation I
1. Xylose isomerase
   D-xylose ⇌ D-xylulose  (cytosol)
   Genes: ECIAI1_3730
2. xylulose kinase (sugar kinase)
   D-xylulose + ATP → H+ + D-xylulose 5-phosphate + ADP  (cytosol)
   Genes: ECIAI1_3729

xylitol degradation
1. xylulose kinase (sugar kinase)
   D-xylulose + ATP → H+ + D-xylulose 5-phosphate + ADP  (cytosol)
   Genes: ECIAI1_3729

D-arabitol degradation
1. xylulose kinase (sugar kinase)
   D-xylulose + ATP → H+ + D-xylulose 5-phosphate + ADP  (cytosol)
   Genes: ECIAI1_3729